The Consensus Genome-Scale Metabolic Model of Yeast (hongzhonglu/digital_cell_course): Glycerolipid metabolism (part 2 of 2)
Organism: Saccharomyces cerevisiae S288C
230 reactions and 22 genes.

105. PC (1-16:0, 2-16:1) diacylglycerol (1-18:0, 2-18:1) acyltransferase, ER membrane (r_2996), EC 2.3.1.158
   diglyceride (1-18:0, 2-18:1) + phosphatidylcholine (1-16:0, 2-16:1) <-> triglyceride (1-18:0, 2-18:1, 3-16:1) + 1-acylglycerophosphocholine (16:0)  (endoplasmic reticulum membrane)
   Genes: LRO1
   Evidence: PMID 22345606

106. PC (1-16:1, 2-16:1) diacylglycerol (1-18:0, 2-18:1) acyltransferase, ER membrane (r_2997), EC 2.3.1.158
   diglyceride (1-18:0, 2-18:1) + phosphatidylcholine (1-16:1, 2-16:1) <-> triglyceride (1-18:0, 2-18:1, 3-16:1) + 1-acylglycerophosphocholine (16:1)  (endoplasmic reticulum membrane)
   Genes: LRO1
   Evidence: PMID 22345606

107. PC (1-18:1, 2-16:1) diacylglycerol (1-18:0, 2-18:1) acyltransferase, ER membrane (r_2999), EC 2.3.1.158
   diglyceride (1-18:0, 2-18:1) + phosphatidylcholine (1-18:1, 2-16:1) <-> triglyceride (1-18:0, 2-18:1, 3-16:1) + 1-acylglycerophosphocholine (18:1)  (endoplasmic reticulum membrane)
   Genes: LRO1
   Evidence: PMID 22345606

108. PC (1-18:1, 2-18:1) diacylglycerol (1-18:0, 2-18:1) acyltransferase, ER membrane (r_3003), EC 2.3.1.158
   diglyceride (1-18:0, 2-18:1) + phosphatidylcholine (1-18:1, 2-18:1) <-> triglyceride (1-18:0, 2-18:1, 3-18:1) + 1-acylglycerophosphocholine (18:1)  (endoplasmic reticulum membrane)
   Genes: LRO1
   Evidence: PMID 22345606

109. PE (1-16:0, 2-18:1) diacylglycerol (1-18:0, 2-18:1) acyltransferase, ER membrane (r_2936), EC 2.3.1.158
   diglyceride (1-18:0, 2-18:1) + phosphatidylethanolamine (1-16:0, 2-18:1) <-> triglyceride (1-18:0, 2-18:1, 3-18:1) + 1-acylglycerophosphoethanolamine (16:0)  (endoplasmic reticulum membrane)
   Genes: LRO1
   Evidence: PMID 22345606

110. PE (1-16:1, 2-18:1) diacylglycerol (1-18:0, 2-18:1) acyltransferase, ER membrane (r_2937), EC 2.3.1.158
   diglyceride (1-18:0, 2-18:1) + phosphatidylethanolamine (1-16:1, 2-18:1) <-> triglyceride (1-18:0, 2-18:1, 3-18:1) + 1-acylglycerophosphoethanolamine (16:1)  (endoplasmic reticulum membrane)
   Genes: LRO1
   Evidence: PMID 22345606

111. PE (1-18:0, 2-18:1) diacylglycerol (1-18:0, 2-18:1) acyltransferase, ER membrane (r_2938), EC 2.3.1.158
   diglyceride (1-18:0, 2-18:1) + phosphatidylethanolamine (1-18:0, 2-18:1) <-> triglyceride (1-18:0, 2-18:1, 3-18:1) + 1-acylglycerophosphoethanolamine (18:0)  (endoplasmic reticulum membrane)
   Genes: LRO1
   Evidence: PMID 22345606

112. PE (1-18:1, 2-18:1) diacylglycerol (1-18:0, 2-18:1) acyltransferase, ER membrane (r_2939), EC 2.3.1.158
   diglyceride (1-18:0, 2-18:1) + phosphatidylethanolamine (1-18:1, 2-18:1) <-> triglyceride (1-18:0, 2-18:1, 3-18:1) + 1-acylglycerophosphoethanolamine (18:1)  (endoplasmic reticulum membrane)
   Genes: LRO1
   Evidence: PMID 22345606

113. PC (1-16:0, 2-18:1) diacylglycerol (1-18:0, 2-18:1) acyltransferase, ER membrane (r_3000), EC 2.3.1.158
   diglyceride (1-18:0, 2-18:1) + phosphatidylcholine (1-16:0, 2-18:1) <-> triglyceride (1-18:0, 2-18:1, 3-18:1) + 1-acylglycerophosphocholine (16:0)  (endoplasmic reticulum membrane)
   Genes: LRO1
   Evidence: PMID 22345606

114. PC (1-16:1, 2-18:1) diacylglycerol (1-18:0, 2-18:1) acyltransferase, ER membrane (r_3001), EC 2.3.1.158
   diglyceride (1-18:0, 2-18:1) + phosphatidylcholine (1-16:1, 2-18:1) <-> triglyceride (1-18:0, 2-18:1, 3-18:1) + 1-acylglycerophosphocholine (16:1)  (endoplasmic reticulum membrane)
   Genes: LRO1
   Evidence: PMID 22345606

115. PC (1-18:0, 2-18:1) diacylglycerol (1-18:0, 2-18:1) acyltransferase, ER membrane (r_3002), EC 2.3.1.158
   diglyceride (1-18:0, 2-18:1) + phosphatidylcholine (1-18:0, 2-18:1) <-> triglyceride (1-18:0, 2-18:1, 3-18:1) + 1-acylglycerophosphocholine (18:0)  (endoplasmic reticulum membrane)
   Genes: LRO1
   Evidence: PMID 22345606

116. PC (1-18:0, 2-16:1) diacylglycerol (1-18:1, 2-18:1) acyltransferase, ER membrane (r_3006), EC 2.3.1.158
   diglyceride (1-18:1, 2-18:1) + phosphatidylcholine (1-18:0, 2-16:1) <-> triglyceride (1-18:1, 2-18:1, 3-16:1) + 1-acylglycerophosphocholine (18:0)  (endoplasmic reticulum membrane)
   Genes: LRO1
   Evidence: PMID 22345606

117. PE (1-16:0, 2-16:1) diacylglycerol (1-18:1, 2-18:1) acyltransferase, ER membrane (r_2940), EC 2.3.1.158
   diglyceride (1-18:1, 2-18:1) + phosphatidylethanolamine (1-16:0, 2-16:1) <-> triglyceride (1-18:1, 2-18:1, 3-16:1) + 1-acylglycerophosphoethanolamine (16:0)  (endoplasmic reticulum membrane)
   Genes: LRO1
   Evidence: PMID 22345606

118. PE (1-16:1, 2-16:1) diacylglycerol (1-18:1, 2-18:1) acyltransferase, ER membrane (r_2941), EC 2.3.1.158
   diglyceride (1-18:1, 2-18:1) + phosphatidylethanolamine (1-16:1, 2-16:1) <-> triglyceride (1-18:1, 2-18:1, 3-16:1) + 1-acylglycerophosphoethanolamine (16:1)  (endoplasmic reticulum membrane)
   Genes: LRO1
   Evidence: PMID 22345606

119. PE (1-18:0, 2-16:1) diacylglycerol (1-18:1, 2-18:1) acyltransferase, ER membrane (r_2942), EC 2.3.1.158
   diglyceride (1-18:1, 2-18:1) + phosphatidylethanolamine (1-18:0, 2-16:1) <-> triglyceride (1-18:1, 2-18:1, 3-16:1) + 1-acylglycerophosphoethanolamine (18:0)  (endoplasmic reticulum membrane)
   Genes: LRO1
   Evidence: PMID 22345606

120. PE (1-18:1, 2-16:1) diacylglycerol (1-18:1, 2-18:1) acyltransferase, ER membrane (r_2943), EC 2.3.1.158
   diglyceride (1-18:1, 2-18:1) + phosphatidylethanolamine (1-18:1, 2-16:1) <-> triglyceride (1-18:1, 2-18:1, 3-16:1) + 1-acylglycerophosphoethanolamine (18:1)  (endoplasmic reticulum membrane)
   Genes: LRO1
   Evidence: PMID 22345606

121. PC (1-16:0, 2-16:1) diacylglycerol (1-18:1, 2-18:1) acyltransferase, ER membrane (r_3004), EC 2.3.1.158
   diglyceride (1-18:1, 2-18:1) + phosphatidylcholine (1-16:0, 2-16:1) <-> triglyceride (1-18:1, 2-18:1, 3-16:1) + 1-acylglycerophosphocholine (16:0)  (endoplasmic reticulum membrane)
   Genes: LRO1
   Evidence: PMID 22345606

122. PC (1-16:1, 2-16:1) diacylglycerol (1-18:1, 2-18:1) acyltransferase, ER membrane (r_3005), EC 2.3.1.158
   diglyceride (1-18:1, 2-18:1) + phosphatidylcholine (1-16:1, 2-16:1) <-> triglyceride (1-18:1, 2-18:1, 3-16:1) + 1-acylglycerophosphocholine (16:1)  (endoplasmic reticulum membrane)
   Genes: LRO1
   Evidence: PMID 22345606

123. PC (1-18:1, 2-16:1) diacylglycerol (1-18:1, 2-18:1) acyltransferase, ER membrane (r_3007), EC 2.3.1.158
   diglyceride (1-18:1, 2-18:1) + phosphatidylcholine (1-18:1, 2-16:1) <-> triglyceride (1-18:1, 2-18:1, 3-16:1) + 1-acylglycerophosphocholine (18:1)  (endoplasmic reticulum membrane)
   Genes: LRO1
   Evidence: PMID 22345606

124. PC (1-18:1, 2-18:1) diacylglycerol (1-18:1, 2-18:1) acyltransferase, ER membrane (r_3011), EC 2.3.1.158
   diglyceride (1-18:1, 2-18:1) + phosphatidylcholine (1-18:1, 2-18:1) <-> triglyceride (1-18:1, 2-18:1, 3-18:1) + 1-acylglycerophosphocholine (18:1)  (endoplasmic reticulum membrane)
   Genes: LRO1
   Evidence: PMID 22345606

125. PE (1-16:0, 2-18:1) diacylglycerol (1-18:1, 2-18:1) acyltransferase, ER membrane (r_2944), EC 2.3.1.158
   diglyceride (1-18:1, 2-18:1) + phosphatidylethanolamine (1-16:0, 2-18:1) <-> triglyceride (1-18:1, 2-18:1, 3-18:1) + 1-acylglycerophosphoethanolamine (16:0)  (endoplasmic reticulum membrane)
   Genes: LRO1
   Evidence: PMID 22345606

126. PE (1-16:1, 2-18:1) diacylglycerol (1-18:1, 2-18:1) acyltransferase, ER membrane (r_2945), EC 2.3.1.158
   diglyceride (1-18:1, 2-18:1) + phosphatidylethanolamine (1-16:1, 2-18:1) <-> triglyceride (1-18:1, 2-18:1, 3-18:1) + 1-acylglycerophosphoethanolamine (16:1)  (endoplasmic reticulum membrane)
   Genes: LRO1
   Evidence: PMID 22345606

127. PE (1-18:0, 2-18:1) diacylglycerol (1-18:1, 2-18:1) acyltransferase, ER membrane (r_2946), EC 2.3.1.158
   diglyceride (1-18:1, 2-18:1) + phosphatidylethanolamine (1-18:0, 2-18:1) <-> triglyceride (1-18:1, 2-18:1, 3-18:1) + 1-acylglycerophosphoethanolamine (18:0)  (endoplasmic reticulum membrane)
   Genes: LRO1
   Evidence: PMID 22345606

128. PE (1-18:1, 2-18:1) diacylglycerol (1-18:1, 2-18:1) acyltransferase, ER membrane (r_2947), EC 2.3.1.158
   diglyceride (1-18:1, 2-18:1) + phosphatidylethanolamine (1-18:1, 2-18:1) <-> triglyceride (1-18:1, 2-18:1, 3-18:1) + 1-acylglycerophosphoethanolamine (18:1)  (endoplasmic reticulum membrane)
   Genes: LRO1
   Evidence: PMID 22345606

129. PC (1-16:0, 2-18:1) diacylglycerol (1-18:1, 2-18:1) acyltransferase, ER membrane (r_3008), EC 2.3.1.158
   diglyceride (1-18:1, 2-18:1) + phosphatidylcholine (1-16:0, 2-18:1) <-> triglyceride (1-18:1, 2-18:1, 3-18:1) + 1-acylglycerophosphocholine (16:0)  (endoplasmic reticulum membrane)
   Genes: LRO1
   Evidence: PMID 22345606

130. PC (1-16:1, 2-18:1) diacylglycerol (1-18:1, 2-18:1) acyltransferase, ER membrane (r_3009), EC 2.3.1.158
   diglyceride (1-18:1, 2-18:1) + phosphatidylcholine (1-16:1, 2-18:1) <-> triglyceride (1-18:1, 2-18:1, 3-18:1) + 1-acylglycerophosphocholine (16:1)  (endoplasmic reticulum membrane)
   Genes: LRO1
   Evidence: PMID 22345606

131. PC (1-18:0, 2-18:1) diacylglycerol (1-18:1, 2-18:1) acyltransferase, ER membrane (r_3010), EC 2.3.1.158
   diglyceride (1-18:1, 2-18:1) + phosphatidylcholine (1-18:0, 2-18:1) <-> triglyceride (1-18:1, 2-18:1, 3-18:1) + 1-acylglycerophosphocholine (18:0)  (endoplasmic reticulum membrane)
   Genes: LRO1
   Evidence: PMID 22345606

132. 1-acyl-sn-glycerol-3-phosphate acyltransferase (1-16:0, 2-18:1), ER membrane (r_2333), EC 2.3.1.23, 2.3.1.51
   oleoyl-CoA + 1-acyl-sn-glycerol 3-phosphate (16:0) -> CoA + phosphatidate (1-16:0, 2-18:1)  (endoplasmic reticulum membrane)
   Genes: SLC1 or ALE1
   Evidence: PMID 22345606

133. PA phosphatase (1-16:0, 2-18:1), ER membrane (r_2345), EC 3.1.3.4
   H2O + phosphatidate (1-16:0, 2-18:1) -> 2 H+ + phosphate + diglyceride (1-16:0, 2-18:1)  (endoplasmic reticulum membrane)
   Genes: PAH1
   Evidence: PMID 22345606
   Note: model.S(1281,1037) curated (PR #222)

134. glycerol-3-phosphate acyltransferase (16:1), ER membrane (r_2309), EC 2.3.1.15, 2.3.1.42
   2 H+ + palmitoleoyl-CoA(4-) + glycerol 3-phosphate -> CoA + 1-acyl-sn-glycerol 3-phosphate (16:1)  (endoplasmic reticulum membrane)
   Genes: SCT1 or GPT2
   Evidence: PMID 22345606
   Note: model.S(1281,1001) curated (PR #222)

135. 1-acyl-sn-glycerol-3-phosphate acyltransferase (1-16:1, 2-16:1), ER membrane (r_2334), EC 2.3.1.23, 2.3.1.51
   palmitoleoyl-CoA(4-) + 1-acyl-sn-glycerol 3-phosphate (16:1) -> CoA + phosphatidate (1-16:1, 2-16:1)  (endoplasmic reticulum membrane)
   Genes: ALE1
   Evidence: PMID 22345606

136. PA phosphatase (1-16:1, 2-16:1), ER membrane (r_2346), EC 3.1.3.4
   H2O + phosphatidate (1-16:1, 2-16:1) -> 2 H+ + phosphate + diglyceride (1-16:1, 2-16:1)  (endoplasmic reticulum membrane)
   Genes: PAH1
   Evidence: PMID 22345606
   Note: model.S(1281,1038) curated (PR #222)

137. diacylglycerol acyltransferase (1-16:1, 2-16:1, 3-16:1), ER membrane (r_2378), EC 2.3.1.20, 2.3.1.22, 2.3.1.26
   palmitoleoyl-CoA(4-) + diglyceride (1-16:1, 2-16:1) -> CoA + triglyceride (1-16:1, 2-16:1, 3-16:1)  (endoplasmic reticulum membrane)
   Genes: ARE1 or ARE2 or DGA1
   Evidence: PMID 22345606

138. diacylglycerol acyltransferase (1-16:1, 2-16:1, 3-18:0), ER membrane (r_2386), EC 2.3.1.20, 2.3.1.22, 2.3.1.26
   stearoyl-CoA + diglyceride (1-16:1, 2-16:1) -> CoA + triglyceride (1-16:1, 2-16:1, 3-18:0)  (endoplasmic reticulum membrane)
   Genes: ARE1 or ARE2 or DGA1
   Evidence: PMID 22345606

139. 1-acyl-sn-glycerol-3-phosphate acyltransferase (1-16:1, 2-18:1), ER membrane (r_2335), EC 2.3.1.23, 2.3.1.51
   oleoyl-CoA + 1-acyl-sn-glycerol 3-phosphate (16:1) -> CoA + phosphatidate (1-16:1, 2-18:1)  (endoplasmic reticulum membrane)
   Genes: SLC1 or ALE1
   Evidence: PMID 22345606

140. PA phosphatase (1-16:1, 2-18:1), ER membrane (r_2347), EC 3.1.3.4
   H2O + phosphatidate (1-16:1, 2-18:1) -> 2 H+ + phosphate + diglyceride (1-16:1, 2-18:1)  (endoplasmic reticulum membrane)
   Genes: PAH1
   Evidence: PMID 22345606
   Note: model.S(1281,1039) curated (PR #222)

141. glycerol-3-phosphate acyltransferase (18:0), ER membrane (r_2310), EC 2.3.1.15, 2.3.1.42
   2 H+ + stearoyl-CoA + glycerol 3-phosphate -> CoA + 1-acyl-sn-glycerol 3-phosphate (18:0)  (endoplasmic reticulum membrane)
   Genes: GPT2
   Evidence: PMID 22345606
   Note: model.S(1281,1002) curated (PR #222)

142. 1-acyl-sn-glycerol-3-phosphate acyltransferase (1-18:0, 2-16:1), ER membrane (r_2336), EC 2.3.1.23, 2.3.1.51
   palmitoleoyl-CoA(4-) + 1-acyl-sn-glycerol 3-phosphate (18:0) -> CoA + phosphatidate (1-18:0, 2-16:1)  (endoplasmic reticulum membrane)
   Genes: ALE1
   Evidence: PMID 22345606

143. PA phosphatase (1-18:0, 2-16:1), ER membrane (r_2348), EC 3.1.3.4
   H2O + phosphatidate (1-18:0, 2-16:1) -> 2 H+ + phosphate + diglyceride (1-18:0, 2-16:1)  (endoplasmic reticulum membrane)
   Genes: PAH1
   Evidence: PMID 22345606
   Note: model.S(1281,1040) curated (PR #222)

144. 1-acyl-sn-glycerol-3-phosphate acyltransferase (1-18:0, 2-18:1), ER membrane (r_2337), EC 2.3.1.23, 2.3.1.51
   oleoyl-CoA + 1-acyl-sn-glycerol 3-phosphate (18:0) -> CoA + phosphatidate (1-18:0, 2-18:1)  (endoplasmic reticulum membrane)
   Genes: SLC1 or ALE1
   Evidence: PMID 22345606

145. PA phosphatase (1-18:0, 2-18:1), ER membrane (r_2349), EC 3.1.3.4
   H2O + phosphatidate (1-18:0, 2-18:1) -> 2 H+ + phosphate + diglyceride (1-18:0, 2-18:1)  (endoplasmic reticulum membrane)
   Genes: PAH1
   Evidence: PMID 22345606
   Note: model.S(1281,1041) curated (PR #222)

146. dihydroxyacetone phosphate acyltransferase (16:0), ER membrane (r_2312), EC 2.3.1.15, 2.3.1.42
   2 H+ + palmitoyl-CoA + dihydroxyacetone phosphate -> CoA + acylglycerone phosphate (16:0)  (endoplasmic reticulum membrane)
   Genes: SCT1 or GPT2
   Evidence: PMID 22345606
   Note: model.S(1281,1004) curated (PR #222)

147. dihydroxyacetone phosphate acyltransferase (16:1), ER membrane (r_2313), EC 2.3.1.15, 2.3.1.42
   2 H+ + palmitoleoyl-CoA(4-) + dihydroxyacetone phosphate -> CoA + acylglycerone phosphate (16:1)  (endoplasmic reticulum membrane)
   Genes: SCT1 or GPT2
   Evidence: PMID 22345606
   Note: model.S(1281,1005) curated (PR #222)

148. 1-acyl-sn-glycerol-3-phosphate acyltransferase (1-18:1, 2-16:1), ER membrane (r_2338), EC 2.3.1.23, 2.3.1.51
   palmitoleoyl-CoA(4-) + 1-acyl-sn-glycerol 3-phosphate (18:1) -> CoA + phosphatidate (1-18:1, 2-16:1)  (endoplasmic reticulum membrane)
   Genes: ALE1
   Evidence: PMID 22345606

149. PA phosphatase (1-18:1, 2-16:1), ER membrane (r_2350), EC 3.1.3.4
   H2O + phosphatidate (1-18:1, 2-16:1) -> 2 H+ + phosphate + diglyceride (1-18:1, 2-16:1)  (endoplasmic reticulum membrane)
   Genes: PAH1
   Evidence: PMID 22345606
   Note: model.S(1281,1042) curated (PR #222)

150. 1-acyl-sn-glycerol-3-phosphate acyltransferase (1-18:1, 2-18:1), ER membrane (r_2339), EC 2.3.1.23, 2.3.1.51
   oleoyl-CoA + 1-acyl-sn-glycerol 3-phosphate (18:1) -> CoA + phosphatidate (1-18:1, 2-18:1)  (endoplasmic reticulum membrane)
   Genes: SLC1 or ALE1
   Evidence: PMID 22345606

151. PA phosphatase (1-18:1, 2-18:1), ER membrane (r_2351), EC 3.1.3.4
   H2O + phosphatidate (1-18:1, 2-18:1) -> 2 H+ + phosphate + diglyceride (1-18:1, 2-18:1)  (endoplasmic reticulum membrane)
   Genes: PAH1
   Evidence: PMID 22345606
   Note: model.S(1281,1043) curated (PR #222)

152. 1-acyl-sn-glycerol-3-phosphate acyltransferase (1-16:0, 2-18:1), lipid particle (r_2340), EC 2.3.1.51, 3.1.1.3
   oleoyl-CoA + 1-acyl-sn-glycerol 3-phosphate (16:0) -> CoA + phosphatidate (1-16:0, 2-18:1)  (lipid particle)
   Genes: SLC1 or TGL4 or TGL5
   Evidence: PMID 22345606

153. 1-acyl-sn-glycerol-3-phosphate acyltransferase (1-16:1, 2-18:1), lipid particle (r_2341), EC 2.3.1.51, 3.1.1.3
   oleoyl-CoA + 1-acyl-sn-glycerol 3-phosphate (16:1) -> CoA + phosphatidate (1-16:1, 2-18:1)  (lipid particle)
   Genes: SLC1 or TGL4 or TGL5
   Evidence: PMID 22345606

154. 1-acyl-sn-glycerol-3-phosphate acyltransferase (1-18:0, 2-18:1), lipid particle (r_2342), EC 2.3.1.51, 3.1.1.3
   oleoyl-CoA + 1-acyl-sn-glycerol 3-phosphate (18:0) -> CoA + phosphatidate (1-18:0, 2-18:1)  (lipid particle)
   Genes: SLC1 or TGL4 or TGL5
   Evidence: PMID 22345606

155. 1-acyl-sn-glycerol-3-phosphate acyltransferase (1-18:1, 2-18:1), lipid particle (r_2343), EC 2.3.1.51, 3.1.1.3
   oleoyl-CoA + 1-acyl-sn-glycerol 3-phosphate (18:1) -> CoA + phosphatidate (1-18:1, 2-18:1)  (lipid particle)
   Genes: SLC1 or TGL4 or TGL5
   Evidence: PMID 22345606

156. TAG lipase (1-16:0, 2-16:1, 3-16:0), lipid particle (r_3264), EC 3.1.1.-, 3.1.1.3
   triglyceride (1-16:0, 2-16:1, 3-16:0) + H2O -> H+ + palmitate + diglyceride (1-16:0, 2-16:1)  (lipid particle)
   Genes: LDH1 or TGL4 or TGL3 or TGL5 or ATG15
   Evidence: PMID 22345606

157. TAG lipase (1-16:0, 2-16:1, 3-16:1), lipid particle (r_3265), EC 3.1.1.-, 3.1.1.3
   triglyceride (1-16:0, 2-16:1, 3-16:1) + H2O -> H+ + palmitoleate + diglyceride (1-16:0, 2-16:1)  (lipid particle)
   Genes: LDH1 or TGL4 or TGL3 or TGL5
   Evidence: PMID 22345606

158. TAG lipase (1-16:0, 2-16:1, 3-18:0), lipid particle (r_3266), EC 3.1.1.-, 3.1.1.3
   triglyceride (1-16:0, 2-16:1, 3-18:0) + H2O -> H+ + stearate + diglyceride (1-16:0, 2-16:1)  (lipid particle)
   Genes: LDH1 or TGL4 or TGL3 or TGL5
   Evidence: PMID 22345606

159. TAG lipase (1-16:0, 2-16:1, 3-18:1), lipid particle (r_3267), EC 3.1.1.-, 3.1.1.3
   triglyceride (1-16:0, 2-16:1, 3-18:1) + H2O -> H+ + oleate + diglyceride (1-16:0, 2-16:1)  (lipid particle)
   Genes: LDH1 or TGL4 or TGL3 or TGL5
   Evidence: PMID 22345606

160. TAG lipase (1-16:1, 2-16:1, 3-16:0), lipid particle (r_3268), EC 3.1.1.-, 3.1.1.3
   triglyceride (1-16:1, 2-16:1, 3-16:0) + H2O -> H+ + palmitate + diglyceride (1-16:1, 2-16:1)  (lipid particle)
   Genes: LDH1 or TGL4 or TGL3 or TGL5
   Evidence: PMID 22345606

161. TAG lipase (1-16:1, 2-16:1, 3-16:1), lipid particle (r_3269), EC 3.1.1.-, 3.1.1.3
   triglyceride (1-16:1, 2-16:1, 3-16:1) + H2O -> H+ + palmitoleate + diglyceride (1-16:1, 2-16:1)  (lipid particle)
   Genes: LDH1 or TGL4 or TGL3 or TGL5
   Evidence: PMID 22345606

162. TAG lipase (1-16:1, 2-16:1, 3-18:0), lipid particle (r_3270), EC 3.1.1.-, 3.1.1.3
   triglyceride (1-16:1, 2-16:1, 3-18:0) + H2O -> H+ + stearate + diglyceride (1-16:1, 2-16:1)  (lipid particle)
   Genes: LDH1 or TGL4 or TGL3 or TGL5
   Evidence: PMID 22345606

163. TAG lipase (1-16:1, 2-16:1, 3-18:1), lipid particle (r_3271), EC 3.1.1.-, 3.1.1.3
   triglyceride (1-16:1, 2-16:1, 3-18:1) + H2O -> H+ + oleate + diglyceride (1-16:1, 2-16:1)  (lipid particle)
   Genes: LDH1 or TGL4 or TGL3 or TGL5
   Evidence: PMID 22345606

164. TAG lipase (1-18:0, 2-16:1, 3-16:0), lipid particle (r_3272), EC 3.1.1.-, 3.1.1.3
   triglyceride (1-18:0, 2-16:1, 3-16:0) + H2O -> H+ + palmitate + diglyceride (1-18:0, 2-16:1)  (lipid particle)
   Genes: LDH1 or TGL4 or TGL3 or TGL5
   Evidence: PMID 22345606

165. TAG lipase (1-18:0, 2-16:1, 3-16:1), lipid particle (r_3273), EC 3.1.1.-, 3.1.1.3
   triglyceride (1-18:0, 2-16:1, 3-16:1) + H2O -> H+ + palmitoleate + diglyceride (1-18:0, 2-16:1)  (lipid particle)
   Genes: LDH1 or TGL4 or TGL3 or TGL5
   Evidence: PMID 22345606

166. TAG lipase (1-18:0, 2-16:1, 3-18:0), lipid particle (r_3274), EC 3.1.1.-, 3.1.1.3
   triglyceride (1-18:0, 2-16:1, 3-18:0) + H2O -> H+ + stearate + diglyceride (1-18:0, 2-16:1)  (lipid particle)
   Genes: LDH1 or TGL4 or TGL3 or TGL5
   Evidence: PMID 22345606

167. TAG lipase (1-18:0, 2-16:1, 3-18:1), lipid particle (r_3275), EC 3.1.1.-, 3.1.1.3
   triglyceride (1-18:0, 2-16:1, 3-18:1) + H2O -> H+ + oleate + diglyceride (1-18:0, 2-16:1)  (lipid particle)
   Genes: LDH1 or TGL4 or TGL3 or TGL5
   Evidence: PMID 22345606

168. TAG lipase (1-18:1, 2-16:1, 3-16:0), lipid particle (r_3276), EC 3.1.1.-, 3.1.1.3
   triglyceride (1-18:1, 2-16:1, 3-16:0) + H2O -> H+ + palmitate + diglyceride (1-18:1, 2-16:1)  (lipid particle)
   Genes: LDH1 or TGL4 or TGL3 or TGL5
   Evidence: PMID 22345606

169. TAG lipase (1-18:1, 2-16:1, 3-16:1), lipid particle (r_3277), EC 3.1.1.-, 3.1.1.3
   triglyceride (1-18:1, 2-16:1, 3-16:1) + H2O -> H+ + palmitoleate + diglyceride (1-18:1, 2-16:1)  (lipid particle)
   Genes: LDH1 or TGL4 or TGL3 or TGL5
   Evidence: PMID 22345606

170. TAG lipase (1-18:1, 2-16:1, 3-18:0), lipid particle (r_3278), EC 3.1.1.-, 3.1.1.3
   triglyceride (1-18:1, 2-16:1, 3-18:0) + H2O -> H+ + stearate + diglyceride (1-18:1, 2-16:1)  (lipid particle)
   Genes: LDH1 or TGL4 or TGL3 or TGL5
   Evidence: PMID 22345606

171. TAG lipase (1-18:1, 2-16:1, 3-18:1), lipid particle (r_3279), EC 3.1.1.-, 3.1.1.3
   triglyceride (1-18:1, 2-16:1, 3-18:1) + H2O -> H+ + oleate + diglyceride (1-18:1, 2-16:1)  (lipid particle)
   Genes: LDH1 or TGL4 or TGL3 or TGL5
   Evidence: PMID 22345606

172. TAG lipase (1-16:0, 2-18:1, 3-16:0), lipid particle (r_3280), EC 3.1.1.-, 3.1.1.3
   triglyceride (1-16:0, 2-18:1, 3-16:0) + H2O -> H+ + palmitate + diglyceride (1-16:0, 2-18:1)  (lipid particle)
   Genes: LDH1 or TGL4 or TGL3 or TGL5
   Evidence: PMID 22345606

173. TAG lipase (1-16:0, 2-18:1, 3-16:1), lipid particle (r_3281), EC 3.1.1.-, 3.1.1.3
   triglyceride (1-16:0, 2-18:1, 3-16:1) + H2O -> H+ + palmitoleate + diglyceride (1-16:0, 2-18:1)  (lipid particle)
   Genes: LDH1 or TGL4 or TGL3 or TGL5
   Evidence: PMID 22345606

174. TAG lipase (1-16:0, 2-18:1, 3-18:0), lipid particle (r_3282), EC 3.1.1.-, 3.1.1.3
   triglyceride (1-16:0, 2-18:1, 3-18:0) + H2O -> H+ + stearate + diglyceride (1-16:0, 2-18:1)  (lipid particle)
   Genes: LDH1 or TGL4 or TGL3 or TGL5
   Evidence: PMID 22345606

175. TAG lipase (1-16:0, 2-18:1, 3-18:1), lipid particle (r_3283), EC 3.1.1.-, 3.1.1.3
   triglyceride (1-16:0, 2-18:1, 3-18:1) + H2O -> H+ + oleate + diglyceride (1-16:0, 2-18:1)  (lipid particle)
   Genes: LDH1 or TGL4 or TGL3 or TGL5
   Evidence: PMID 22345606

176. TAG lipase (1-16:1, 2-18:1, 3-16:0), lipid particle (r_3284), EC 3.1.1.-, 3.1.1.3
   triglyceride (1-16:1, 2-18:1, 3-16:0) + H2O -> H+ + palmitate + diglyceride (1-16:1, 2-18:1)  (lipid particle)
   Genes: LDH1 or TGL4 or TGL3 or TGL5
   Evidence: PMID 22345606

177. TAG lipase (1-16:1, 2-18:1, 3-16:1), lipid particle (r_3285), EC 3.1.1.-, 3.1.1.3
   triglyceride (1-16:1, 2-18:1, 3-16:1) + H2O -> H+ + palmitoleate + diglyceride (1-16:1, 2-18:1)  (lipid particle)
   Genes: LDH1 or TGL4 or TGL3 or TGL5
   Evidence: PMID 22345606

178. TAG lipase (1-16:1, 2-18:1, 3-18:0), lipid particle (r_3286), EC 3.1.1.-, 3.1.1.3
   triglyceride (1-16:1, 2-18:1, 3-18:0) + H2O -> H+ + stearate + diglyceride (1-16:1, 2-18:1)  (lipid particle)
   Genes: LDH1 or TGL4 or TGL3 or TGL5
   Evidence: PMID 22345606

179. TAG lipase (1-16:1, 2-18:1, 3-18:1), lipid particle (r_3287), EC 3.1.1.-, 3.1.1.3
   triglyceride (1-16:1, 2-18:1, 3-18:1) + H2O -> H+ + oleate + diglyceride (1-16:1, 2-18:1)  (lipid particle)
   Genes: LDH1 or TGL4 or TGL3 or TGL5
   Evidence: PMID 22345606

180. TAG lipase (1-18:0, 2-18:1, 3-16:0), lipid particle (r_3288), EC 3.1.1.-, 3.1.1.3
   triglyceride (1-18:0, 2-18:1, 3-16:0) + H2O -> H+ + palmitate + diglyceride (1-18:0, 2-18:1)  (lipid particle)
   Genes: LDH1 or TGL4 or TGL3 or TGL5
   Evidence: PMID 22345606

181. TAG lipase (1-18:0, 2-18:1, 3-16:1), lipid particle (r_3289), EC 3.1.1.-, 3.1.1.3
   triglyceride (1-18:0, 2-18:1, 3-16:1) + H2O -> H+ + palmitoleate + diglyceride (1-18:0, 2-18:1)  (lipid particle)
   Genes: LDH1 or TGL4 or TGL3 or TGL5
   Evidence: PMID 22345606

182. TAG lipase (1-18:0, 2-18:1, 3-18:0), lipid particle (r_3290), EC 3.1.1.-, 3.1.1.3
   triglyceride (1-18:0, 2-18:1, 3-18:0) + H2O -> H+ + stearate + diglyceride (1-18:0, 2-18:1)  (lipid particle)
   Genes: LDH1 or TGL4 or TGL3 or TGL5
   Evidence: PMID 22345606

183. TAG lipase (1-18:0, 2-18:1, 3-18:1), lipid particle (r_3291), EC 3.1.1.-, 3.1.1.3
   triglyceride (1-18:0, 2-18:1, 3-18:1) + H2O -> H+ + oleate + diglyceride (1-18:0, 2-18:1)  (lipid particle)
   Genes: LDH1 or TGL4 or TGL3 or TGL5
   Evidence: PMID 22345606

184. TAG lipase (1-18:1, 2-18:1, 3-16:0), lipid particle (r_3292), EC 3.1.1.-, 3.1.1.3
   triglyceride (1-18:1, 2-18:1, 3-16:0) + H2O -> H+ + palmitate + diglyceride (1-18:1, 2-18:1)  (lipid particle)
   Genes: LDH1 or TGL4 or TGL3 or TGL5
   Evidence: PMID 22345606

185. TAG lipase (1-18:1, 2-18:1, 3-16:1), lipid particle (r_3293), EC 3.1.1.-, 3.1.1.3
   triglyceride (1-18:1, 2-18:1, 3-16:1) + H2O -> H+ + palmitoleate + diglyceride (1-18:1, 2-18:1)  (lipid particle)
   Genes: LDH1 or TGL4 or TGL3 or TGL5
   Evidence: PMID 22345606

186. TAG lipase (1-18:1, 2-18:1, 3-18:0), lipid particle (r_3294), EC 3.1.1.-, 3.1.1.3
   triglyceride (1-18:1, 2-18:1, 3-18:0) + H2O -> H+ + stearate + diglyceride (1-18:1, 2-18:1)  (lipid particle)
   Genes: LDH1 or TGL4 or TGL3 or TGL5
   Evidence: PMID 22345606

187. TAG lipase (1-18:1, 2-18:1, 3-18:1), lipid particle (r_3295), EC 3.1.1.-, 3.1.1.3
   triglyceride (1-18:1, 2-18:1, 3-18:1) + H2O -> H+ + oleate + diglyceride (1-18:1, 2-18:1)  (lipid particle)
   Genes: LDH1 or TGL4 or TGL3 or TGL5
   Evidence: PMID 22345606

188. MAG lipase (1-16:0), lipid particle (r_3308), EC 3.1.1.23
   H2O + 1-monoglyceride (16:0) -> H+ + palmitate + glycerol  (lipid particle)
   Genes: YJU3
   Evidence: PMID 22345606

189. MAG lipase (1-16:1), lipid particle (r_3309), EC 3.1.1.23
   H2O + 1-monoglyceride (16:1) -> H+ + palmitoleate + glycerol  (lipid particle)
   Genes: YJU3
   Evidence: PMID 22345606

190. MAG lipase (1-18:0), lipid particle (r_3310), EC 3.1.1.23
   H2O + 1-monoglyceride (18:0) -> H+ + stearate + glycerol  (lipid particle)
   Genes: YJU3
   Evidence: PMID 22345606

191. MAG lipase (1-18:1), lipid particle (r_3311), EC 3.1.1.23
   H2O + 1-monoglyceride (18:1) -> H+ + oleate + glycerol  (lipid particle)
   Genes: YJU3
   Evidence: PMID 22345606

192. PC phospholipase A2 (1-16:0, 2-16:1), lipid particle (r_3316), EC 3.1.1.3
   H2O + phosphatidylcholine (1-16:0, 2-16:1) -> H+ + palmitoleate + 1-acylglycerophosphocholine (16:0)  (lipid particle)
   Genes: TGL4
   Evidence: PMID 22345606

193. PC phospholipase A2 (1-16:1, 2-16:1), lipid particle (r_3317), EC 3.1.1.3
   H2O + phosphatidylcholine (1-16:1, 2-16:1) -> H+ + palmitoleate + 1-acylglycerophosphocholine (16:1)  (lipid particle)
   Genes: TGL4
   Evidence: PMID 22345606

194. PC phospholipase A2 (1-18:0, 2-16:1), lipid particle (r_3318), EC 3.1.1.3
   H2O + phosphatidylcholine (1-18:0, 2-16:1) -> H+ + palmitoleate + 1-acylglycerophosphocholine (18:0)  (lipid particle)
   Genes: TGL4
   Evidence: PMID 22345606

195. PC phospholipase A2 (1-18:1, 2-16:1), lipid particle (r_3319), EC 3.1.1.3
   H2O + phosphatidylcholine (1-18:1, 2-16:1) -> H+ + palmitoleate + 1-acylglycerophosphocholine (18:1)  (lipid particle)
   Genes: TGL4
   Evidence: PMID 22345606

196. PC phospholipase A2 (1-16:0, 2-18:1), lipid particle (r_3320), EC 3.1.1.3
   H2O + phosphatidylcholine (1-16:0, 2-18:1) -> H+ + oleate + 1-acylglycerophosphocholine (16:0)  (lipid particle)
   Genes: TGL4
   Evidence: PMID 22345606

197. PC phospholipase A2 (1-16:1, 2-18:1), lipid particle (r_3321), EC 3.1.1.3
   H2O + phosphatidylcholine (1-16:1, 2-18:1) -> H+ + oleate + 1-acylglycerophosphocholine (16:1)  (lipid particle)
   Genes: TGL4
   Evidence: PMID 22345606

198. PC phospholipase A2 (1-18:0, 2-18:1), lipid particle (r_3322), EC 3.1.1.3
   H2O + phosphatidylcholine (1-18:0, 2-18:1) -> H+ + oleate + 1-acylglycerophosphocholine (18:0)  (lipid particle)
   Genes: TGL4
   Evidence: PMID 22345606

199. PC phospholipase A2 (1-18:1, 2-18:1), lipid particle (r_3323), EC 3.1.1.3
   H2O + phosphatidylcholine (1-18:1, 2-18:1) -> H+ + oleate + 1-acylglycerophosphocholine (18:1)  (lipid particle)
   Genes: TGL4
   Evidence: PMID 22345606

200. PE phospholipase A2 (1-16:0, 2-16:1), lipid particle (r_3324), EC 3.1.1.3
   H2O + phosphatidylethanolamine (1-16:0, 2-16:1) -> H+ + palmitoleate + 1-acylglycerophosphoethanolamine (16:0)  (lipid particle)
   Genes: TGL4
   Evidence: PMID 22345606

201. PE phospholipase A2 (1-16:1, 2-16:1), lipid particle (r_3325), EC 3.1.1.3
   H2O + phosphatidylethanolamine (1-16:1, 2-16:1) -> H+ + palmitoleate + 1-acylglycerophosphoethanolamine (16:1)  (lipid particle)
   Genes: TGL4
   Evidence: PMID 22345606

202. PE phospholipase A2 (1-18:0, 2-16:1), lipid particle (r_3326), EC 3.1.1.3
   H2O + phosphatidylethanolamine (1-18:0, 2-16:1) -> H+ + palmitoleate + 1-acylglycerophosphoethanolamine (18:0)  (lipid particle)
   Genes: TGL4
   Evidence: PMID 22345606

203. PE phospholipase A2 (1-18:1, 2-16:1), lipid particle (r_3327), EC 3.1.1.3
   H2O + phosphatidylethanolamine (1-18:1, 2-16:1) -> H+ + palmitoleate + 1-acylglycerophosphoethanolamine (18:1)  (lipid particle)
   Genes: TGL4
   Evidence: PMID 22345606

204. PE phospholipase A2 (1-16:0, 2-18:1), lipid particle (r_3328), EC 3.1.1.3
   H2O + phosphatidylethanolamine (1-16:0, 2-18:1) -> H+ + oleate + 1-acylglycerophosphoethanolamine (16:0)  (lipid particle)
   Genes: TGL4
   Evidence: PMID 22345606

205. PE phospholipase A2 (1-16:1, 2-18:1), lipid particle (r_3329), EC 3.1.1.3
   H2O + phosphatidylethanolamine (1-16:1, 2-18:1) -> H+ + oleate + 1-acylglycerophosphoethanolamine (16:1)  (lipid particle)
   Genes: TGL4
   Evidence: PMID 22345606

206. PE phospholipase A2 (1-18:0, 2-18:1), lipid particle (r_3330), EC 3.1.1.3
   H2O + phosphatidylethanolamine (1-18:0, 2-18:1) -> H+ + oleate + 1-acylglycerophosphoethanolamine (18:0)  (lipid particle)
   Genes: TGL4
   Evidence: PMID 22345606

207. PE phospholipase A2 (1-18:1, 2-18:1), lipid particle (r_3331), EC 3.1.1.3
   H2O + phosphatidylethanolamine (1-18:1, 2-18:1) -> H+ + oleate + 1-acylglycerophosphoethanolamine (18:1)  (lipid particle)
   Genes: TGL4
   Evidence: PMID 22345606

208. PA kinase (1-16:0, 2-16:1), Golgi membrane (r_3332)
   phosphatidate (1-16:0, 2-16:1) + H+ + ATP <-> ADP + 1,2-diacylglycerol 3-diphosphate (1-16:0, 2-16:1)  (Golgi membrane)
   Note: model.S(1640,2934) curated (PR #222)

209. PA kinase (1-16:1, 2-16:1), Golgi membrane (r_3333)
   phosphatidate (1-16:1, 2-16:1) + H+ + ATP <-> ADP + 1,2-diacylglycerol 3-diphosphate (1-16:1, 2-16:1)  (Golgi membrane)
   Note: model.S(1640,2935) curated (PR #222)

210. PA kinase (1-18:0, 2-16:1), Golgi membrane (r_3334)
   phosphatidate (1-18:0, 2-16:1) + H+ + ATP <-> ADP + 1,2-diacylglycerol 3-diphosphate (1-18:0, 2-16:1)  (Golgi membrane)
   Note: model.S(1640,2936) curated (PR #222)

211. PA kinase (1-18:1, 2-16:1), Golgi membrane (r_3335)
   phosphatidate (1-18:1, 2-16:1) + H+ + ATP <-> ADP + 1,2-diacylglycerol 3-diphosphate (1-18:1, 2-16:1)  (Golgi membrane)
   Note: model.S(1640,2937) curated (PR #222)

212. PA kinase (1-16:0, 2-18:1), Golgi membrane (r_3336)
   phosphatidate (1-16:0, 2-18:1) + H+ + ATP <-> ADP + 1,2-diacylglycerol 3-diphosphate (1-16:0, 2-18:1)  (Golgi membrane)
   Note: model.S(1640,2938) curated (PR #222)

213. PA kinase (1-16:1, 2-18:1), Golgi membrane (r_3337)
   phosphatidate (1-16:1, 2-18:1) + H+ + ATP <-> ADP + 1,2-diacylglycerol 3-diphosphate (1-16:1, 2-18:1)  (Golgi membrane)
   Note: model.S(1640,2939) curated (PR #222)

214. PA kinase (1-18:0, 2-18:1), Golgi membrane (r_3338)
   phosphatidate (1-18:0, 2-18:1) + H+ + ATP <-> ADP + 1,2-diacylglycerol 3-diphosphate (1-18:0, 2-18:1)  (Golgi membrane)
   Note: model.S(1640,2940) curated (PR #222)

215. PA kinase (1-18:1, 2-18:1), Golgi membrane (r_3339)
   phosphatidate (1-18:1, 2-18:1) + H+ + ATP <-> ADP + 1,2-diacylglycerol 3-diphosphate (1-18:1, 2-18:1)  (Golgi membrane)
   Note: model.S(1640,2941) curated (PR #222)

216. PA kinase (1-16:0, 2-16:1), vacuolar membrane (r_3340)
   phosphatidate (1-16:0, 2-16:1) + H+ + ATP <-> ADP + 1,2-diacylglycerol 3-diphosphate (1-16:0, 2-16:1)  (vacuolar membrane)
   Note: model.S(1658,2942) curated (PR #222)

217. PA kinase (1-16:1, 2-16:1), vacuolar membrane (r_3341)
   phosphatidate (1-16:1, 2-16:1) + H+ + ATP <-> ADP + 1,2-diacylglycerol 3-diphosphate (1-16:1, 2-16:1)  (vacuolar membrane)
   Note: model.S(1658,2943) curated (PR #222)

218. PA kinase (1-18:0, 2-16:1), vacuolar membrane (r_3342)
   phosphatidate (1-18:0, 2-16:1) + H+ + ATP <-> ADP + 1,2-diacylglycerol 3-diphosphate (1-18:0, 2-16:1)  (vacuolar membrane)
   Note: model.S(1658,2944) curated (PR #222)

219. PA kinase (1-18:1, 2-16:1), vacuolar membrane (r_3343)
   phosphatidate (1-18:1, 2-16:1) + H+ + ATP <-> ADP + 1,2-diacylglycerol 3-diphosphate (1-18:1, 2-16:1)  (vacuolar membrane)
   Note: model.S(1658,2945) curated (PR #222)

220. PA kinase (1-16:0, 2-18:1), vacuolar membrane (r_3344)
   phosphatidate (1-16:0, 2-18:1) + H+ + ATP <-> ADP + 1,2-diacylglycerol 3-diphosphate (1-16:0, 2-18:1)  (vacuolar membrane)
   Note: model.S(1658,2946) curated (PR #222)

221. PA kinase (1-16:1, 2-18:1), vacuolar membrane (r_3345)
   phosphatidate (1-16:1, 2-18:1) + H+ + ATP <-> ADP + 1,2-diacylglycerol 3-diphosphate (1-16:1, 2-18:1)  (vacuolar membrane)
   Note: model.S(1658,2947) curated (PR #222)

222. PA kinase (1-18:0, 2-18:1), vacuolar membrane (r_3346)
   phosphatidate (1-18:0, 2-18:1) + H+ + ATP <-> ADP + 1,2-diacylglycerol 3-diphosphate (1-18:0, 2-18:1)  (vacuolar membrane)
   Note: model.S(1658,2948) curated (PR #222)

223. PA kinase (1-18:1, 2-18:1), vacuolar membrane (r_3347)
   phosphatidate (1-18:1, 2-18:1) + H+ + ATP <-> ADP + 1,2-diacylglycerol 3-diphosphate (1-18:1, 2-18:1)  (vacuolar membrane)
   Note: model.S(1658,2949) curated (PR #222)

224. acyl-CoA:sn-glycerol-3-phosphate 1-O-acyltransferase (r_4277), EC 2.3.1.51
   Acyl-CoA + 1-acyl-sn-glycerol 3-phosphate <-> CoA + 1,2-diacyl-sn-glycerol 3-phosphate  (endoplasmic reticulum)
   Genes: ICT1 or LOA1
   Note: added after new annotation (PR #142)

225. D-Glyceraldehyde:NAD+ oxidoreductase (r_4291), EC 1.2.1.3
   D-glyceraldehyde + H2O + NAD <-> 2 H+ + NADH + D-Glycerate  (cytoplasm)
   Genes: HFD1
   Note: added after new annotation (PR #142)

226. Glycerol-2-phosphate phosphohydrolase (r_4342), EC 3.1.3.19
   H2O + glycerol 2-phosphate(2-) -> glycerol + phosphate  (cytoplasm)
   Note: added after the Biolog update (PR #149); rhea:13105;glycerol 2-phosphate(2-)_P Source

227. glycerol dehydrogenase (NADP-dependent) (r_0487), EC 1.1.1.156
   glycerol + NADP(+) -> glycerone + H+ + NADPH  (cytoplasm)
   Genes: GCY1
   Evidence: PMID 11113971

228. glycerol kinase (r_0488), EC 2.7.1.30
   ATP + glycerol -> ADP + glycerol 3-phosphate + H+  (cytoplasm)
   Genes: GUT1

229. glycerol-3-phosphatase (r_0489), EC 3.1.3.21
   glycerol 3-phosphate + H2O -> glycerol + phosphate  (cytoplasm)
   Genes: GPP2 or GPP1

230. glycerol-1-phosphate phosphohydrolase (r_4435)
   H2O + glycerol 1-phosphate -> glycerol + phosphate  (cytoplasm)
   Genes: GPP1 or GPP2
   Note: added after the Biolog update (PR #149); glycerol 1-phosphate_P Source